One subsystem of The Consensus Genome-Scale Metabolic Model of Yeast (laksherthanlife/model-frederick), a genome-scale metabolic model of Saccharomyces cerevisiae S288C: 34 reactions.

reaction | equation | compartment | EC | gene rule | PMID
ergosterol transport | ergosterol [cytoplasm] <-> ergosterol [lipid particle] | several | - | - | -
H+ diffusion | H+ [cytoplasm] <-> H+ [lipid particle] | several | - | - | -
coenzyme A: cytoplasm to LP | coenzyme A [cytoplasm] <-> coenzyme A [lipid particle] | several | - | - | 22672422
hexadecanoate (n-C16:0) transport, cytoplasm-lipid particle | palmitate [cytoplasm] <-> palmitate [lipid particle] | several | - | - | -
hexadecenoate (n-C16:1) transport, cytoplasm-lipid particle | palmitoleate [cytoplasm] <-> palmitoleate [lipid particle] | several | - | - | -
octadecanoate (n-C18:0) transport, cytoplasm-lipid particle | stearate [cytoplasm] <-> stearate [lipid particle] | several | - | - | -
octadecenoate (n-C18:1) transport, cytoplasm-lipid particle | oleate [cytoplasm] <-> oleate [lipid particle] | several | - | - | -
lauroyl-CoA transport, cytoplasm-lipid particle | lauroyl-CoA [cytoplasm] <-> lauroyl-CoA [lipid particle] | several | - | - | -
myristoyl-CoA transport, cytoplasm-lipid particle | myristoyl-CoA [cytoplasm] <-> myristoyl-CoA [lipid particle] | several | - | - | -
palmitoyl-CoA transport, cytoplasm-lipid particle | palmitoyl-CoA [cytoplasm] <-> palmitoyl-CoA [lipid particle] | several | - | - | -
palmitoleoyl-CoA transport, cytoplasm-lipid particle | palmitoleoyl-CoA(4-) [cytoplasm] <-> palmitoleoyl-CoA(4-) [lipid particle] | several | - | - | -
stearoyl-CoA transport, cytoplasm-lipid particle | stearoyl-CoA [cytoplasm] <-> stearoyl-CoA [lipid particle] | several | - | - | -
oleoyl-CoA transport, cytoplasm-lipid particle | oleoyl-CoA [cytoplasm] <-> oleoyl-CoA [lipid particle] | several | - | - | -
glycerol 3-phosphate transport, cytoplasm-lipid particle | glycerol 3-phosphate [cytoplasm] <-> glycerol 3-phosphate [lipid particle] | several | - | - | -
dihydroxyacetone phosphate transport, cytoplasm-lipid particle | dihydroxyacetone phosphate [cytoplasm] <-> dihydroxyacetone phosphate [lipid particle] | several | - | - | -
NADPH transport, cytoplasm-lipid particle | NADPH [cytoplasm] <-> NADPH [lipid particle] | several | - | - | -
NADP(+) transport, cytoplasm-lipid particle | NADP(+) [cytoplasm] <-> NADP(+) [lipid particle] | several | - | - | -
ATP transport, cytoplasm-lipid particle | ATP [cytoplasm] <-> ATP [lipid particle] | several | - | - | -
AMP transport, cytoplasm-lipid particle | AMP [cytoplasm] <-> AMP [lipid particle] | several | - | - | -
diphosphate transport, cytoplasm-lipid particle | diphosphate [cytoplasm] <-> diphosphate [lipid particle] | several | - | - | -
diglyceride (1-16:0, 2-16:1) transport, cytoplasm-lipid particle | diglyceride (1-16:0, 2-16:1) [cytoplasm] <-> diglyceride (1-16:0, 2-16:1) [lipid particle] | several | - | - | -
diglyceride (1-16:1, 2-16:1) transport, cytoplasm-lipid particle | diglyceride (1-16:1, 2-16:1) [cytoplasm] <-> diglyceride (1-16:1, 2-16:1) [lipid particle] | several | - | - | -
diglyceride (1-18:0, 2-16:1) transport, cytoplasm-lipid particle | diglyceride (1-18:0, 2-16:1) [cytoplasm] <-> diglyceride (1-18:0, 2-16:1) [lipid particle] | several | - | - | -
diglyceride (1-18:1, 2-16:1) transport, cytoplasm-lipid particle | diglyceride (1-18:1, 2-16:1) [cytoplasm] <-> diglyceride (1-18:1, 2-16:1) [lipid particle] | several | - | - | -
diglyceride (1-16:0, 2-18:1) transport, cytoplasm-lipid particle | diglyceride (1-16:0, 2-18:1) [cytoplasm] <-> diglyceride (1-16:0, 2-18:1) [lipid particle] | several | - | - | -
diglyceride (1-16:1, 2-18:1) transport, cytoplasm-lipid particle | diglyceride (1-16:1, 2-18:1) [cytoplasm] <-> diglyceride (1-16:1, 2-18:1) [lipid particle] | several | - | - | -
diglyceride (1-18:0, 2-18:1) transport, cytoplasm-lipid particle | diglyceride (1-18:0, 2-18:1) [cytoplasm] <-> diglyceride (1-18:0, 2-18:1) [lipid particle] | several | - | - | -
diglyceride (1-18:1, 2-18:1) transport, cytoplasm-lipid particle | diglyceride (1-18:1, 2-18:1) [cytoplasm] <-> diglyceride (1-18:1, 2-18:1) [lipid particle] | several | - | - | -
H2O transport, cytoplasm-lipid particle | H2O [cytoplasm] <-> H2O [lipid particle] | several | - | - | -
glycerol transport, lipid particle-cytoplasm | glycerol [lipid particle] <-> glycerol [cytoplasm] | several | - | - | -
docosanoyl-CoA transport, lipid particle-cytoplasm | docosanoyl-CoA [lipid particle] <-> docosanoyl-CoA [cytoplasm] | several | - | - | -
tetracosanoyl-CoA transport, lipid particle-cytoplasm | tetracosanoyl-CoA [lipid particle] <-> tetracosanoyl-CoA [cytoplasm] | several | - | - | -
hexacosanoyl-CoA transport, lipid particle-cytoplasm | hexacosanoyl-CoA [lipid particle] <-> hexacosanoyl-CoA [cytoplasm] | several | - | - | -
farnesyl diphosphate transport | farnesyl diphosphate [cytoplasm] <-> farnesyl diphosphate [lipid particle] | several | - | - | -

Subsystem: Transport [c, lp]